output_pathwaytools_ec042 (PaulineGHG/aucomana): pyruvate fermentation to butanol II (engineered)
Organism: an organism or community that the file does not name
3 reactions and 5 genes.

reaction | equation | compartment | EC | gene rule | PMID
ACETYL-COA-ACETYLTRANSFER-RXN: acetyl-CoA acetyltransferase | 2 acetyl-CoA <=> CoA + acetoacetyl-CoA | cytosol | - | (EC042_4223) or (EC042_2465) or (EC042_2582) | -
RXN-11662: fatty oxidation complex subunit alpha [includes: enoyl-CoA hydratase; delta(3)-cis-delta(2)-trans-enoyl-CoA isomerase; 3-hydroxyacyl-CoA dehydrogenase; 3 hydroxybutyryl-CoA epimerase] | (S)-3-hydroxybutanoyl-CoA + NAD+ <=> acetoacetyl-CoA + NADH + H+ | cytosol | - | (EC042_2581) or (EC042_4224) | -
RXN-11667: (S)-3-hydroxybutanoyl-CoA dehydrogenase | (S)-3-hydroxybutanoyl-CoA <=> H2O + crotonyl-CoA | cytosol | - | EC042_2581 | -